A KEGG organism pathway
Organism: Sphingobacteriaceae bacterium GW460-11-11-14-LB5 (Prokaryotes > Bacteria > Bacteroidota > unclassified Sphingobacteriaceae) (part 1 of 2)
Genes are placed on KEGG's reference pathway by orthology. The organism may not use every step.

Reaction sequence 1:
(1) beta-D-Glucose 6-phosphate <=> D-Glucono-1,5-lactone 6-phosphate. beta-D-Glucose 6-phosphate + NADP+ <=> D-Glucono-1,5-lactone 6-phosphate + NADPH + H+ (R02736, EC 1.1.1.363, 1.1.1.49). Catalysed by glucose-6-phosphate 1-dehydrogenase: CA265_09815. Alternatively: beta-D-Glucose 6-phosphate + NAD+ <=> D-Glucono-1,5-lactone 6-phosphate + NADH + H+ (R10907, EC 1.1.1.363). Catalysed by glucose-6-phosphate 1-dehydrogenase: CA265_09815.
(2) D-Glucono-1,5-lactone 6-phosphate <=> 6-Phospho-D-gluconate. D-Glucono-1,5-lactone 6-phosphate + H2O <=> 6-Phospho-D-gluconate (R02035, EC 3.1.1.31). Catalysed by 6-phosphogluconolactonase: CA265_09820; 6-phosphogluconolactonase: CA265_25055.
(3) 6-Phospho-D-gluconate <=> D-Ribulose 5-phosphate. 6-Phospho-D-gluconate + NADP+ <=> D-Ribulose 5-phosphate + CO2 + NADPH + H+ (R01528, EC 1.1.1.44). Catalysed by 6-phosphogluconate dehydrogenase: CA265_09810. Alternatively: 6-Phospho-D-gluconate + NAD+ <=> D-Ribulose 5-phosphate + CO2 + NADH + H+ (R10221, EC 1.1.1.343). Catalysed by 6-phosphogluconate dehydrogenase: CA265_09810.
(4) D-Ribulose 5-phosphate <=> D-Xylulose 5-phosphate (R01529, EC 5.1.3.1). Catalysed by ribulose-phosphate 3-epimerase: CA265_08990.
(5) From the product of step 3: D-Ribulose 5-phosphate <=> D-Ribose 5-phosphate. D-Ribose 5-phosphate <=> D-Ribulose 5-phosphate (R01056, EC 5.3.1.6). Catalysed by ribose 5-phosphate isomerase A: CA265_16220; ribose 5-phosphate isomerase B: CA265_18380.
(6) D-Ribose 5-phosphate + D-Xylulose 5-phosphate <=> Sedoheptulose 7-phosphate + D-Glyceraldehyde 3-phosphate. Sedoheptulose 7-phosphate + D-Glyceraldehyde 3-phosphate <=> D-Ribose 5-phosphate + D-Xylulose 5-phosphate (R01641, EC 2.2.1.1). Catalysed by transketolase: CA265_15180, CA265_15185.
(7) Sedoheptulose 7-phosphate + D-Glyceraldehyde 3-phosphate <=> D-Erythrose 4-phosphate + D-Fructose 6-phosphate (R08575, EC 2.2.1.2). Catalysed by transaldolase: CA265_08685.
(8) D-Erythrose 4-phosphate + D-Xylulose 5-phosphate <=> D-Fructose 6-phosphate + D-Glyceraldehyde 3-phosphate. D-Fructose 6-phosphate + D-Glyceraldehyde 3-phosphate <=> D-Erythrose 4-phosphate + D-Xylulose 5-phosphate (R01067, EC 2.2.1.1). Catalysed by transketolase: CA265_15180, CA265_15185.
(9) D-Fructose 6-phosphate <=> alpha-D-Glucose 6-phosphate. alpha-D-Glucose 6-phosphate <=> D-Fructose 6-phosphate (R13199, EC 5.3.1.9). Catalysed by glucose-6-phosphate isomerase: CA265_17975.
(10) alpha-D-Glucose 6-phosphate <=> beta-D-Glucose 6-phosphate (R02739, EC 5.3.1.9). Catalysed by glucose-6-phosphate isomerase: CA265_17975.

Reaction sequence 2:
(1) D-Galacturonate <=> D-Tagaturonate (R01983, EC 5.3.1.12). Catalysed by glucuronate isomerase: CA265_19870.
(2) D-Tagaturonate <=> D-Altronate. D-Altronate + NAD+ <=> D-Tagaturonate + NADH + H+ (R02555, EC 1.1.1.58). Catalysed by tagaturonate reductase: CA265_19880.
(3) D-Altronate <=> 2-Dehydro-3-deoxy-D-gluconate. D-Altronate <=> 2-Dehydro-3-deoxy-D-gluconate + H2O (R01540, EC 4.2.1.7). Catalysed by altronate hydrolase: CA265_04670, CA265_19875.
(4) 2-Dehydro-3-deoxy-D-gluconate <=> 2-Dehydro-3-deoxy-6-phospho-D-gluconate. ATP + 2-Dehydro-3-deoxy-D-gluconate <=> ADP + 2-Dehydro-3-deoxy-6-phospho-D-gluconate (R01541, EC 2.7.1.45). Catalysed by 2-dehydro-3-deoxygluconokinase: CA265_19865.
(5) 2-Dehydro-3-deoxy-6-phospho-D-gluconate <=> Pyruvate + D-Glyceraldehyde 3-phosphate. 2-Dehydro-3-deoxy-6-phospho-D-gluconate <=> D-Glyceraldehyde 3-phosphate + Pyruvate (R05605, EC 4.1.2.14). Catalysed by 2-dehydro-3-deoxyphosphogluconate aldolase / (4S)-4-hydroxy-2-oxoglutarate aldolase: CA265_19860.

Reaction sequence 3:
(1) Sulfate <=> Adenylyl sulfate. ATP + Sulfate <=> Diphosphate + Adenylyl sulfate (R00529, EC 2.7.7.4). Catalysed by sulfate adenylyltransferase subunit 1: CA265_04120; sulfate adenylyltransferase subunit 2: CA265_04115.
(2) Adenylyl sulfate <=> 3'-Phosphoadenylyl sulfate. ATP + Adenylyl sulfate <=> ADP + 3'-Phosphoadenylyl sulfate (R00509, EC 2.7.1.25). Catalysed by adenylylsulfate kinase: CA265_17060.
(3) 3'-Phosphoadenylyl sulfate <=> Sulfite. Thioredoxin + 3'-Phosphoadenylyl sulfate <=> Thioredoxin disulfide + Sulfite + Adenosine 3',5'-bisphosphate (R02021, EC 1.8.4.8). Catalysed by phosphoadenosine phosphosulfate reductase: CA265_04110.
(4) Sulfite <=> Hydrogen sulfide. Hydrogen sulfide + 6 Oxidized ferredoxin + 3 H2O <=> Sulfite + 6 Reduced ferredoxin + 6 H+ (R00859, EC 1.8.7.1). Catalysed by sulfite reductase (ferredoxin): CA265_04095.

Reaction sequence 4:
(1) Acetyl-CoA <=> Acetyl phosphate. Acetyl-CoA + Orthophosphate <=> CoA + Acetyl phosphate (R00230, EC 2.3.1.8). Catalysed by phosphate acetyltransferase: CA265_10080.
(2) Acetyl phosphate <=> Acetate. ATP + Acetate <=> ADP + Acetyl phosphate (R00315, EC 2.7.2.1). Catalysed by acetate kinase: CA265_10085.

Reaction sequence 5:
(1) Phosphoenolpyruvate + CO2 <=> Oxaloacetate. Orthophosphate + Oxaloacetate <=> H2O + Phosphoenolpyruvate + CO2 (R00345, EC 4.1.1.31). Catalysed by phosphoenolpyruvate carboxylase: CA265_21350.
(2) Oxaloacetate <=> (S)-Malate. (S)-Malate + NAD+ <=> Oxaloacetate + NADH + H+ (R00342, EC 1.1.1.37). Catalysed by malate dehydrogenase: CA265_03080.

Reaction sequence 6 (genes listed for only part of it):
(1) CO2 + D-Ribulose 1,5-bisphosphate <=> 3-Phospho-D-glycerate. Reaction R00024. No gene is listed for this step.
(2) 3-Phospho-D-glycerate <=> 3-Phospho-D-glyceroyl phosphate. ATP + 3-Phospho-D-glycerate <=> ADP + 3-Phospho-D-glyceroyl phosphate (R01512, EC 2.7.2.3). Catalysed by phosphoglycerate kinase: CA265_01880.
(3) 3-Phospho-D-glyceroyl phosphate <=> D-Glyceraldehyde 3-phosphate. D-Glyceraldehyde 3-phosphate + Orthophosphate + NAD+ <=> 3-Phospho-D-glyceroyl phosphate + NADH + H+ (R01061, EC 1.2.1.12). Catalysed by glyceraldehyde 3-phosphate dehydrogenase (phosphorylating): CA265_01860, CA265_02185.
(4) D-Glyceraldehyde 3-phosphate <=> Glycerone phosphate (R01015, EC 5.3.1.1). Catalysed by triosephosphate isomerase (TIM): CA265_10800.
(5) D-Glyceraldehyde 3-phosphate + Glycerone phosphate <=> D-Fructose 1,6-bisphosphate. D-Fructose 1,6-bisphosphate <=> Glycerone phosphate + D-Glyceraldehyde 3-phosphate (R01068, EC 4.1.2.13). Catalysed by fructose-bisphosphate aldolase, class II: CA265_13140.
(6) D-Fructose 1,6-bisphosphate <=> D-Fructose 6-phosphate. D-Fructose 1,6-bisphosphate + H2O <=> D-Fructose 6-phosphate + Orthophosphate (R00762, EC 3.1.3.11). Catalysed by fructose-1,6-bisphosphatase I: CA265_05220.
(7) D-Fructose 6-phosphate + D-Glyceraldehyde 3-phosphate <=> D-Erythrose 4-phosphate + D-Xylulose 5-phosphate. Reaction R01067 (CA265_15180, CA265_15185), as in step 8 of reaction sequence 1.
(8) D-Erythrose 4-phosphate + Glycerone phosphate <=> Sedoheptulose 1,7-bisphosphate. Sedoheptulose 1,7-bisphosphate <=> Glycerone phosphate + D-Erythrose 4-phosphate (R01829, EC 4.1.2.13). Catalysed by fructose-bisphosphate aldolase, class II: CA265_13140.
(9) From the product of step 7: D-Erythrose 4-phosphate + D-Fructose 6-phosphate <=> Sedoheptulose 7-phosphate + D-Glyceraldehyde 3-phosphate. Reaction R08575 (CA265_08685), as in step 7 of reaction sequence 1.
(10) From the product of step 8: Sedoheptulose 1,7-bisphosphate <=> Sedoheptulose 7-phosphate. Reaction R01845. No gene is listed for this step.
(11) Sedoheptulose 7-phosphate + D-Glyceraldehyde 3-phosphate <=> D-Ribose 5-phosphate + D-Xylulose 5-phosphate. Reaction R01641 (CA265_15180, CA265_15185), as in step 6 of reaction sequence 1.
(12) D-Ribose 5-phosphate <=> D-Ribulose 5-phosphate. Reaction R01056 (CA265_16220, CA265_18380), as in step 5 of reaction sequence 1.
(13) From the product of step 11: D-Xylulose 5-phosphate <=> D-Ribulose 5-phosphate. Reaction R01529 (CA265_08990), as in step 4 of reaction sequence 1.
(14) D-Ribulose 5-phosphate <=> D-Ribulose 1,5-bisphosphate. Reaction R01523. No gene is listed for this step.

Reaction sequence 7 (genes listed for only part of it):
(1) Acetyl-CoA <=> Pyruvate. Reaction R01196 or R10866. No gene is listed for this step.
(2) Pyruvate <=> Phosphoenolpyruvate. Reaction R00199 or R00206. No gene is listed for this step.
(3) Phosphoenolpyruvate <=> Oxaloacetate. Reaction R00345 (CA265_21350), as in step 1 of reaction sequence 5.
(4) Oxaloacetate <=> (S)-Malate. Reaction R00342 (CA265_03080), as in step 2 of reaction sequence 5.
(5) (S)-Malate <=> Fumarate. (S)-Malate <=> Fumarate + H2O (R01082, EC 4.2.1.2). Catalysed by fumarate hydratase, class II: CA265_23855.
(6) Fumarate <=> Succinate. Quinone + Succinate <=> Hydroquinone + Fumarate (R02164, EC 1.3.5.1). Catalysed by succinate dehydrogenase flavoprotein subunit: sdhA (CA265_23065); succinate dehydrogenase iron-sulfur subunit: CA265_23070; succinate dehydrogenase cytochrome b subunit: CA265_23060.
(7) Succinate <=> Succinyl-CoA. ATP + Succinate + CoA <=> ADP + Orthophosphate + Succinyl-CoA (R00405, EC 6.2.1.5). Catalysed by succinyl-CoA synthetase alpha subunit: CA265_15540; succinyl-CoA synthetase beta subunit: CA265_04300.
(8) Succinyl-CoA <=> 2-Oxoglutarate. Reaction R01197. No gene is listed for this step.
(9) 2-Oxoglutarate <=> Isocitrate. Isocitrate + NADP+ <=> 2-Oxoglutarate + CO2 + NADPH + H+ (R00267, EC 1.1.1.42). Catalysed by isocitrate dehydrogenase: CA265_02350.
(10) Isocitrate <=> cis-Aconitate. Isocitrate <=> cis-Aconitate + H2O (R01900, EC 4.2.1.3). Catalysed by aconitate hydratase: CA265_16405; aconitate hydratase 2 / 2-methylisocitrate dehydratase: CA265_16400.
(11) cis-Aconitate <=> Citrate. Citrate <=> cis-Aconitate + H2O (R01325, EC 4.2.1.3). Catalysed by aconitate hydratase: CA265_16405; aconitate hydratase 2 / 2-methylisocitrate dehydratase: CA265_16400.
(12) Citrate <=> (3S)-Citryl-CoA. Reaction R01322. No gene is listed for this step.
(13) (3S)-Citryl-CoA <=> Oxaloacetate + Acetyl-CoA. Reaction R00354. No gene is listed for this step.

Reaction sequence 8 (genes listed for only part of it):
(1) Oxaloacetate + Propanoyl-CoA <=> 2-Methylcitrate. Reaction R00931. No gene is listed for this step.
(2) 2-Methylcitrate <=> 2-Methyl-trans-aconitate. Reaction R11263. No gene is listed for this step.
(3) 2-Methyl-trans-aconitate <=> (Z)-But-2-ene-1,2,3-tricarboxylate. Reaction R11264. No gene is listed for this step.
(4) (Z)-But-2-ene-1,2,3-tricarboxylate <=> (2S,3R)-3-Hydroxybutane-1,2,3-tricarboxylate. (2S,3R)-3-Hydroxybutane-1,2,3-tricarboxylate <=> (Z)-But-2-ene-1,2,3-tricarboxylate + H2O (R04425, EC 4.2.1.99). Catalysed by aconitate hydratase 2 / 2-methylisocitrate dehydratase: CA265_16400.
(5) (2S,3R)-3-Hydroxybutane-1,2,3-tricarboxylate <=> Succinate. Reaction R00409. No gene is listed for this step.
(6) Succinate <=> Fumarate. Reaction R02164 (sdhA, CA265_23070, CA265_23060), as in step 6 of reaction sequence 7.
(7) Fumarate <=> (S)-Malate. Reaction R01082 (CA265_23855), as in step 5 of reaction sequence 7.
(8) (S)-Malate <=> Oxaloacetate. Reaction R00342 (CA265_03080), as in step 2 of reaction sequence 5. Alternatively: (S)-Malate + Quinone <=> Oxaloacetate + Hydroquinone (R00361, EC 1.1.5.4). Catalysed by malate dehydrogenase (quinone): CA265_17145.

Reaction sequence 9 (genes listed for only part of it):
(1) Phosphoenolpyruvate <=> (2R)-O-Phospho-3-sulfolactate. (2R)-O-Phospho-3-sulfolactate <=> Sulfite + Phosphoenolpyruvate (R07476, EC 4.4.1.19). Catalysed by phosphosulfolactate synthase: CA265_19750.
(2) (2R)-O-Phospho-3-sulfolactate <=> (2R)-3-Sulfolactate. (2R)-O-Phospho-3-sulfolactate + H2O <=> (2R)-3-Sulfolactate + Orthophosphate (R05789, EC 3.1.3.71). Catalysed by 2-phosphosulfolactate phosphatase: CA265_23965.
(3) (2R)-3-Sulfolactate <=> 3-Sulfopyruvate. (2R)-3-Sulfolactate + NAD+ <=> 3-Sulfopyruvate + NADH + H+ (R07136, EC 1.1.1.37). Catalysed by malate dehydrogenase: CA265_03080.
(4) 3-Sulfopyruvate <=> Sulfoacetaldehyde. Reaction R05774. No gene is listed for this step.
(5) Sulfoacetaldehyde <=> Coenzyme M. Reaction R09153. No gene is listed for this step.

Reaction sequence 10:
(1) Nitrate <=> Nitrite. Nitrite + H2O + 2 Oxidized ferredoxin <=> Nitrate + 2 Reduced ferredoxin (R00791, EC 1.7.7.2). Catalysed by ferredoxin-nitrate reductase: CA265_10020.
(2) Nitrite <=> Ammonia. Ammonia + 3 NAD+ + 2 H2O <=> Nitrite + 3 NADH + 3 H+ (R00787, EC 1.7.1.15). Catalysed by nitrite reductase (NADH) large subunit: CA265_10000; nitrite reductase (NADH) small subunit: CA265_10005.

Further reactions:
- Acetyl-CoA <=> Malonyl-CoA. ATP + Acetyl-CoA + HCO3- <=> ADP + Orthophosphate + Malonyl-CoA (R00742, EC 6.4.1.2). Catalysed by acetyl-CoA carboxylase, biotin carboxylase subunit: CA265_02215, CA265_18365; acetyl-CoA carboxylase carboxyl transferase subunit alpha: CA265_24715; acetyl-CoA carboxylase carboxyl transferase subunit beta: CA265_13145; acetyl-CoA carboxylase biotin carboxyl carrier protein: CA265_18360.
- Propanoyl-CoA <=> (S)-Methylmalonyl-CoA. ATP + Propanoyl-CoA + HCO3- <=> ADP + Orthophosphate + (S)-Methylmalonyl-CoA (R01859, EC 6.4.1.3). Catalysed by propionyl-CoA carboxylase beta subunit: CA265_16635.
- (S)-Methylmalonyl-CoA <=> (R)-Methylmalonyl-CoA. (R)-Methylmalonyl-CoA <=> (S)-Methylmalonyl-CoA (R02765, EC 5.1.99.1). Catalysed by methylmalonyl-CoA/ethylmalonyl-CoA epimerase: CA265_10820.
- (R)-Methylmalonyl-CoA <=> Succinyl-CoA (R00833, EC 5.4.99.2). Catalysed by methylmalonyl-CoA mutase, N-terminal domain: CA265_25460; methylmalonyl-CoA mutase, C-terminal domain: CA265_20010.
- (S)-3-Hydroxybutanoyl-CoA <=> Acetoacetyl-CoA. (S)-3-Hydroxybutanoyl-CoA + NAD+ <=> Acetoacetyl-CoA + NADH + H+ (R01975, EC 1.1.1.35). Catalysed by 3-hydroxyacyl-CoA dehydrogenase: CA265_17590.
- Acetoacetyl-CoA <=> Acetyl-CoA. 2 Acetyl-CoA <=> CoA + Acetoacetyl-CoA (R00238, EC 2.3.1.16, 2.3.1.9). Catalysed by acetyl-CoA C-acetyltransferase: CA265_06590; acetyl-CoA acyltransferase: CA265_17585.
- 2-Hydroxymuconate <=> gamma-Oxalocrotonate (R03966, EC 5.3.2.6). Catalysed by 4-oxalocrotonate tautomerase: CA265_13720.
- 2-Hydroxy-5-methyl-cis,cis-muconate <=> 2-Oxo-5-methyl-cis-muconate (R05389, EC 5.3.2.6). Catalysed by 4-oxalocrotonate tautomerase: CA265_13720.
- (2S)-Ethylmalonyl-CoA <=> (2R)-Ethylmalonyl-CoA (R09979, EC 5.1.99.1). Catalysed by methylmalonyl-CoA/ethylmalonyl-CoA epimerase: CA265_10820.
- Oxaloacetate + Acetyl-CoA <=> Citrate. Citrate + CoA <=> Acetyl-CoA + H2O + Oxaloacetate (R00351, EC 2.3.3.1). Catalysed by citrate synthase: CA265_08845.
- Isocitrate <=> Oxalosuccinate. Isocitrate + NADP+ <=> Oxalosuccinate + NADPH + H+ (R01899, EC 1.1.1.42). Catalysed by isocitrate dehydrogenase: CA265_02350.
- Oxalosuccinate <=> 2-Oxoglutarate. Oxalosuccinate <=> 2-Oxoglutarate + CO2 (R00268, EC 1.1.1.42). Catalysed by isocitrate dehydrogenase: CA265_02350.
- 2-Oxoglutarate <=> L-Glutamate. L-Glutamate + NADP+ + H2O <=> 2-Oxoglutarate + Ammonia + NADPH + H+ (R00248, EC 1.4.1.13, 1.4.1.3). Catalysed by glutamate dehydrogenase (NAD(P)+): CA265_03475; glutamate synthase (NADPH) large chain: CA265_08700; glutamate synthase (NADPH) small chain: gltD (CA265_08705).
- (S)-2-Hydroxyglutarate <=> 2-Oxoglutarate. (S)-2-Hydroxyglutarate + Quinone <=> 2-Oxoglutarate + Hydroquinone (R12217, EC 1.1.5.13). Catalysed by (S)-2-hydroxyglutarate dehydrogenase: CA265_19300.
- Glutaryl-CoA <=> Crotonoyl-CoA. Glutaryl-CoA + Electron-transferring flavoprotein <=> Crotonoyl-CoA + Reduced electron-transferring flavoprotein + CO2 (R02488, EC 1.3.8.6). Catalysed by glutaryl-CoA dehydrogenase: CA265_09635, CA265_14465.
- L-2-Aminoadipate 6-semialdehyde <=> L-2-Aminoadipate (R13037). Catalysed by L-aminoadipate-semialdehyde dehydrogenase: CA265_19780.
- Glycine <=> L-Serine. 5,10-Methylenetetrahydrofolate + Glycine + H2O <=> Tetrahydrofolate + L-Serine (R00945, EC 2.1.2.1). Catalysed by glycine hydroxymethyltransferase: glyA (CA265_19165).
- Hydroxypyruvate <=> D-Glycerate. D-Glycerate + NAD+ <=> Hydroxypyruvate + NADH + H+ (R01388, EC 1.1.1.26). Catalysed by glyoxylate reductase: CA265_17230.
- 2-Phospho-D-glycerate <=> Phosphoenolpyruvate. 2-Phospho-D-glycerate <=> Phosphoenolpyruvate + H2O (R00658, EC 4.2.1.11). Catalysed by enolase 1/2/3: CA265_15425.
- Phenylacetyl-CoA <=> 2-(1,2-Epoxy-1,2-dihydrophenyl)acetyl-CoA. Phenylacetyl-CoA + Oxygen + NADPH + H+ <=> 2-(1,2-Epoxy-1,2-dihydrophenyl)acetyl-CoA + H2O + NADP+ (R09838, EC 1.14.13.149). Catalysed by ring-1,2-phenylacetyl-CoA epoxidase subunit PaaE: CA265_25075.
- (3S)-3-Hydroxyadipyl-CoA <=> 3-Oxoadipyl-CoA. (3S)-3-Hydroxyadipyl-CoA + NAD+ <=> 3-Oxoadipyl-CoA + NADH + H+ (R06941, EC 1.1.1.157). Catalysed by 3-hydroxybutyryl-CoA dehydrogenase: CA265_07715.
- 3-Oxoadipyl-CoA <=> Succinyl-CoA. Succinyl-CoA + Acetyl-CoA <=> CoA + 3-Oxoadipyl-CoA (R00829, EC 2.3.1.16). Catalysed by acetyl-CoA acyltransferase: CA265_17585.
- Coenzyme M 7-mercaptoheptanoylthreonine-phosphate heterodisulfide <=> Coenzyme B + Coenzyme M. Coenzyme M 7-mercaptoheptanoylthreonine-phosphate heterodisulfide + Dihydromethanophenazine <=> Coenzyme B + Coenzyme M + Methanophenazine (R04540, EC 1.8.98.1). Catalysed by heterodisulfide reductase subunit D: CA265_02450.
- Acetate <=> Acetyl-CoA. ATP + Acetate + CoA <=> AMP + Diphosphate + Acetyl-CoA (R00235, EC 6.2.1.1). Catalysed by acetyl-CoA synthetase: CA265_16340.
- 10-Formyltetrahydrofolate <=> 5,10-Methenyltetrahydrofolate. 5,10-Methenyltetrahydrofolate + H2O <=> 10-Formyltetrahydrofolate + H+ (R01655, EC 3.5.4.9). Catalysed by methylenetetrahydrofolate dehydrogenase (NADP+) / methenyltetrahydrofolate cyclohydrolase: CA265_08950.
- 5,10-Methenyltetrahydrofolate <=> 5,10-Methylenetetrahydrofolate. 5,10-Methylenetetrahydrofolate + NADP+ <=> 5,10-Methenyltetrahydrofolate + NADPH (R01220, EC 1.5.1.5). Catalysed by methylenetetrahydrofolate dehydrogenase (NADP+) / methenyltetrahydrofolate cyclohydrolase: CA265_08950.
- 5,10-Methylenetetrahydrofolate <=> 5-Methyltetrahydrofolate. 5-Methyltetrahydrofolate + NAD+ <=> 5,10-Methylenetetrahydrofolate + NADH + H+ (R07168, EC 1.5.1.54). Catalysed by methylenetetrahydrofolate reductase (NADH): CA265_23445.
- D-Galactonate <=> 2-Dehydro-3-deoxy-D-galactonate. D-Galactonate <=> 2-Dehydro-3-deoxy-D-galactonate + H2O (R03033, EC 4.2.1.6). Catalysed by galactonate dehydratase: CA265_13665.
- L-Aspartate <=> 4-Phospho-L-aspartate. ATP + L-Aspartate <=> ADP + 4-Phospho-L-aspartate (R00480, EC 2.7.2.4). Catalysed by aspartate kinase: CA265_06275, CA265_09660; bifunctional aspartokinase / homoserine dehydrogenase 1: CA265_23475.
- 4-Phospho-L-aspartate <=> L-Aspartate 4-semialdehyde. L-Aspartate 4-semialdehyde + Orthophosphate + NADP+ <=> 4-Phospho-L-aspartate + NADPH + H+ (R02291, EC 1.2.1.11). Catalysed by aspartate-semialdehyde dehydrogenase: CA265_15395.
- L-Ribulose 5-phosphate <=> D-Xylulose 5-phosphate (R05850, EC 5.1.3.4). Catalysed by L-ribulose-5-phosphate 4-epimerase: araD (CA265_08620).
- D-Fructose 6-phosphate <=> D-Fructose 1,6-bisphosphate. ATP + D-Fructose 6-phosphate <=> ADP + D-Fructose 1,6-bisphosphate (R00756, EC 2.7.1.11). Catalysed by 6-phosphofructokinase 1: CA265_02195, CA265_20980.
- Oxaloacetate <=> Phosphoenolpyruvate. ATP + Oxaloacetate <=> ADP + Phosphoenolpyruvate + CO2 (R00341, EC 4.1.1.49). Catalysed by phosphoenolpyruvate carboxykinase (ATP): CA265_23490.
- (S)-Malate <=> Pyruvate + CO2. (S)-Malate + NADP+ <=> Pyruvate + CO2 + NADPH + H+ (R00216, EC 1.1.1.40). Catalysed by malate dehydrogenase (oxaloacetate-decarboxylating)(NADP+): CA265_19000.
- Acetaldehyde <=> Acetate. Acetaldehyde + NAD+ + H2O <=> Acetate + NADH + H+ (R00710, EC 1.2.1.3). Catalysed by aldehyde dehydrogenase (NAD+): CA265_21385.
- Acetaldehyde <=> Acetate. Acetaldehyde + NADP+ + H2O <=> Acetate + NADPH + H+ (R00711, EC 1.2.1.-). Catalysed by aldehyde dehydrogenase: CA265_14635.
- Glycolate <=> Glyoxylate. Glycolate + NAD+ <=> Glyoxylate + NADH + H+ (R00717, EC 1.1.1.26). Catalysed by glyoxylate reductase: CA265_17230.
- Fumarate + Acetoacetate <=> 4-Fumarylacetoacetate. Acetoacetate + Fumarate <=> 4-Fumarylacetoacetate + H2O (R01364, EC 3.7.1.2). Catalysed by fumarylacetoacetate (FAA) hydrolase: CA265_03145.
- Pyruvate <=> Phosphoenolpyruvate. ATP + Pyruvate <=> ADP + Phosphoenolpyruvate (R00200, EC 2.7.1.40). Catalysed by pyruvate kinase: CA265_18740.
- Phosphonoacetate <=> Acetate. Phosphonoacetate + H2O <=> Acetate + Orthophosphate (R00318, EC 3.11.1.2). Catalysed by phosphonoacetate hydrolase: CA265_07365.
- Pyruvate <=> Acetyl-CoA. Pyruvate + CoA + NAD+ <=> Acetyl-CoA + CO2 + NADH + H+ (R00209, EC 1.2.1.104). Catalysed by pyruvate dehydrogenase E1 component subunit alpha: CA265_19580; pyruvate dehydrogenase E1 component subunit beta: CA265_18860; dihydrolipoyl dehydrogenase: CA265_05155, CA265_24150; pyruvate dehydrogenase E2 component (dihydrolipoyllysine-residue acetyltransferase): CA265_19585.
- (S)-3-Hydroxybutanoyl-CoA <=> Acetoacetyl-CoA. (S)-3-Hydroxybutanoyl-CoA + NADP+ <=> Acetoacetyl-CoA + NADPH + H+ (R01976, EC 1.1.1.157). Catalysed by 3-hydroxybutyryl-CoA dehydrogenase: CA265_07715.
- L-Glutamate <=> L-Glutamine. 2 L-Glutamate + NADP+ <=> L-Glutamine + 2-Oxoglutarate + NADPH + H+ (R00114, EC 1.4.1.13). Catalysed by glutamate synthase (NADPH) large chain: CA265_08700; glutamate synthase (NADPH) small chain: gltD.
- L-Glutamate <=> 2-Oxoglutarate. L-Glutamate + NAD+ + H2O <=> 2-Oxoglutarate + Ammonia + NADH + H+ (R00243, EC 1.4.1.3). Catalysed by glutamate dehydrogenase (NAD(P)+): CA265_03475.

This pathway is Microbial metabolism in diverse environments - Sphingobacteriaceae bacterium GW460-11-11-14-LB5.
KEGG pathway sbx01120
Class: Pathway map
